One subsystem of Path2Models BMID000000141461, a genome-scale metabolic model of Desulfovibrio africanus str. Walvis Bay: 18 reactions and 10 genes.
The model assigns no subsystems; reactions are grouped by the KEGG pathway of their KEGG reaction, so a group may be only a fragment of its pathway. Arrows are two-way because the pipeline did not curate directions.

- H(+) + hydrogen peroxide + Iminoaspartate <=> dioxygen + L-aspartate(1-) in the intracellular. L-aspartate:oxygen oxidoreductase (EC 1.4.3.16), encoded by Desaf_2916. KEGG R00481.
- H(+) + H(+) + Iminoaspartate + NADPH <=> L-aspartate(1-) + NADP(+) in the intracellular. L-aspartate:NADP+ oxidoreductase (deaminating) (EC 1.4.1.21), encoded by Desaf_2916. KEGG R07407.
- H(+) + H(+) + NADH(2-) + Iminoaspartate <=> L-aspartate(1-) + NAD(+) in the intracellular. L-aspartate:NAD+ oxidoreductase (deaminating) (EC 1.4.1.21), encoded by Desaf_2916. KEGG R07410.
- H2O + ATP + deamido-NAD(2-) + L-glutamine zwitterion <=> H(+) + diphosphate(3-) + AMP + NAD(+) + L-glutamate in the intracellular. Deamido-NAD+:L-glutamine amido-ligase (AMP-forming) (EC 6.3.1.5, 6.3.5.1), encoded by Desaf_1438. KEGG R00257.
- H2O + NAD(+) <=> 2 H(+) + AMP + beta-nicotinamide D-ribonucleotide in the intracellular. NAD+ phosphohydrolase (EC 3.6.1.22, 3.6.1.9, 6.5.1.2), encoded by Desaf_3473. KEGG R00103.
- H(+) + ATP + beta-nicotinamide D-ribonucleotide <=> diphosphate(3-) + NAD(+) in the intracellular. ATP:nicotinamide-nucleotide adenylyltransferase (EC 2.7.7.1, 2.7.7.18), encoded by Desaf_0038. KEGG R00137.
- H(+) + NADP(+) + ADP <=> ATP + NAD(+) in the intracellular. ATP:NAD+ 2'-phosphotransferase (EC 2.7.1.23), encoded by Desaf_2856. KEGG R00104.
- H(+) + diphosphate(3-) + AMP + NAD(+) <=> NH4(+) + ATP + deamido-NAD(2-) in the intracellular. deamido-NAD+:ammonia ligase (AMP-forming) (EC 6.3.1.5, 6.3.5.1), encoded by Desaf_1438. KEGG R00189.
- H2O + deamido-NAD(2-) <=> 2 H(+) + AMP + nicotinate beta-D-ribonucleotide in the intracellular. Deamino-NAD+ nucleotidohydrolase (EC 3.6.1.22, 3.6.1.9), encoded by Desaf_3473. KEGG R03004.
- 2 H(+) + 5-phosphoribosyl diphosphate + quinolinate(2-) <=> diphosphate(3-) + CO(2) + nicotinate beta-D-ribonucleotide in the intracellular. Nicotinate-nucleotide:pyrophosphate phosphoribosyltransferase (carboxylating) (EC 2.4.2.19), encoded by Desaf_2918. KEGG R03348.
- nicotinate beta-D-ribonucleotide + H2O <=> beta-D-ribosylnicotinate + phosphate in the intracellular. Nicotinate D-ribonucleotide phosphohydrolase (EC 3.1.3.5), encoded by Desaf_2390. KEGG R03346.
- H(+) + nicotinate + alpha-D-ribose 1-phosphate(2-) <=> beta-D-ribosylnicotinate + phosphate in the intracellular. Nicotinate D-ribonucleoside:orthophosphate ribosyltransferase (EC 2.4.2.1), encoded by Desaf_2266. KEGG R02295.
- H(+) + nicotinate beta-D-ribonucleotide + ATP <=> diphosphate(3-) + deamido-NAD(2-) in the intracellular. ATP:nicotinamide-nucleotide adenylyltransferase (EC 2.7.7.1, 2.7.7.18), encoded by Desaf_0038. KEGG R03005.
- H(+) + nicotinate + 5-phosphoribosyl diphosphate <=> diphosphate(3-) + nicotinate beta-D-ribonucleotide in the intracellular. Nicotinate D-ribonucleotide:diphosphate phosphoribosyltransferase (EC 2.4.2.11), encoded by Desaf_1979. KEGG R01724.
- NADPH + NAD(+) <=> NADH(2-) + NADP(+) in the intracellular. NADPH:NAD+ oxidoreductase (EC 1.6.1.1, 1.6.1.2), encoded by Desaf_2856. KEGG R00112.
- H2O + beta-nicotinamide D-ribonucleotide <=> beta-nicotinamide D-riboside + phosphate in the intracellular. Nicotinamide ribonucleotide phosphohydrolase (EC 3.1.3.5), encoded by Desaf_2390. KEGG R02323.
- H(+) + nicotinamide + alpha-D-ribose 1-phosphate(2-) <=> beta-nicotinamide D-riboside + phosphate in the intracellular. N-Ribosylnicotinamide:orthophosphate ribosyltransferase (EC 2.4.2.1), encoded by Desaf_2266. KEGG R02294.
- Iminoaspartate + glycerone phosphate <=> 2 H2O + quinolinate(2-) + phosphate in the intracellular. glycerone phosphate:iminosuccinate alkyltransferase (cyclizing) (EC 2.5.1.72), encoded by Desaf_2917. KEGG R04292.

Genes: Desaf_3473, Desaf_2916, Desaf_2917, Desaf_2918, Desaf_2390, Desaf_2266, Desaf_0038, Desaf_1438, Desaf_1979, Desaf_2856

Subsystem: Nicotinate and nicotinamide metabolism